790_or_mb1_mdr_rdr_dp_mb2_lib_bz_fix (JorgeAEP/JorgeEspejel_MasterThesis): Glycine and Serine Metabolism
Organism: an organism or community that the file does not name
10 reactions and 25 genes.
The model file names no subsystems; reactions are grouped by the subsystem or pathway that their identifiers have in BiGG, VMH, KEGG or MetaCyc, so a group may be only a fragment of its pathway.

reaction | equation | compartment | EC | gene rule | PMID
4-hydroxy-L-threonine aldolase | 4-Hydroxy-L-threonine ⇌ Glycolaldehyde + Glycine | cytosol | - | - | -
Glycine hydroxymethyltransferase, reversible | L-Serine + 5,6,7,8-Tetrahydrofolate ⇌ Glycine + H2O + 5,10-Methylenetetrahydrofolate | cytosol | 2.1.2.1 | COMOFD_04736 or COMOFD_05069 | -
Phosphoglycerate dehydrogenase | 3-Phospho-D-glycerate + NAD+ → 3-Phosphohydroxypyruvate + H+ + NADH | cytosol | 1.1.1.95 | COMOFD_00738 or COMOFD_02730 or COMOFD_02893 or COMOFD_05242 | -
Phosphoserine transaminase | 3-Phosphohydroxypyruvate + L-Glutamate → 2-Oxoglutarate + O-Phospho-L-serine | cytosol | 2.6.1.52 | COMOFD_03995 | -
Phosphoserine phosphatase (L-serine) | H2O + O-Phospho-L-serine → Phosphate + L-Serine | cytosol | 3.1.3.3 | COMOFD_05896 or COMOFD_06197 or (COMOFD_05234 and COMOFD_05414) | -
L-serine dehydrogenase | NADP+ + L-Serine ⇌ 2-Aminomalonate semialdehyde + H+ + NADPH | cytosol | 1.1.1.276 | COMOFD_06252 | -
L-serine deaminase | L-Serine → Ammonium + Pyruvate | cytosol | 4.3.1.15, 4.3.1.17, 4.3.1.19 | COMOFD_00233 or COMOFD_02316 or COMOFD_03245 or COMOFD_04303 or COMOFD_05096 | -
Sarcosine oxidase | H2O + O2 + Sarcosine → Formaldehyde + Glycine + Hydrogen peroxide | cytosol | 1.5.3.1 | COMOFD_02007 or (COMOFD_05065 and COMOFD_05066 and COMOFD_05067 and COMOFD_05068) | -
S-2-hydroxyglutarate oxidase | (S)-2-Hydroxyglutarate + O2 → 2-Oxoglutarate + Hydrogen peroxide | cytosol | - | COMOFD_03243 | -
L-threonine dehydrogenase | NAD+ + L-Threonine → L-2-Amino-3-oxobutanoate + H+ + NADH | cytosol | 1.1.1.103 | COMOFD_01896 or COMOFD_04977 | -